Pentose and glucuronate interconversions - Acinetobacter baumannii BJAB07104
KEGG pathway abj00040
Organism: Acinetobacter baumannii BJAB07104 (Prokaryotes > Bacteria > other Gammaproteobacteria > Acinetobacter)
The steps and any description are KEGG's general ones. This genome's genes are matched to them by orthology.
Class: Metabolism > Carbohydrate metabolism

## Reactions
- UDP-glucose <=> UDP-glucuronate. UDP-glucose + H2O + 2 NAD+ <=> UDP-glucuronate + 2 NADH + 2 H+ (R00286, EC 1.1.1.22). Catalysed by UDPglucose 6-dehydrogenase: BJAB07104_00096, BJAB07104_00103.
- D-Glucose 1-phosphate => UDP-glucose. UTP + D-Glucose 1-phosphate <=> Diphosphate + UDP-glucose (R00289, EC 2.7.7.9). Catalysed by UTP--glucose-1-phosphate uridylyltransferase: BJAB07104_00102.
- D-Xylonate <=> 2-Dehydro-3-deoxy-D-xylonate. D-Xylonate <=> 2-Dehydro-3-deoxy-D-xylonate + H2O (R02429, EC 4.2.1.82). Catalysed by xylonate dehydratase: BJAB07104_01853.
- 2,5-Dioxopentanoate => 2-Oxoglutarate. 2,5-Dioxopentanoate + NADP+ + H2O <=> 2-Oxoglutarate + NADPH + H+ (R00264, EC 1.2.1.26). Catalysed by 2,5-dioxopentanoate dehydrogenase: BJAB07104_01496, BJAB07104_01790, BJAB07104_01852.
- D-Ribulose 5-phosphate <=> D-Xylulose 5-phosphate (R01529, EC 5.1.3.1). Catalysed by ribulose-phosphate 3-epimerase: BJAB07104_00699.
- D-Ribulose 1-phosphate <=> Glycerone phosphate + Glycolaldehyde (R12696, EC 4.1.2.17). Catalysed by L-fuculose-phosphate aldolase: BJAB07104_00238.
